One subsystem of soybeangeorge (diCenzo-Lab/011_2023_Soybean_FBA), a genome-scale metabolic model of an organism or community that the file does not name: 4 reactions.
The model file names no subsystems; reactions are grouped by the subsystem or pathway that their identifiers have in BiGG, VMH, KEGG or MetaCyc, so a group may be only a fragment of its pathway.

1. tyrosine N-monooxygenase
   NADPH + oxygen + TYR c => NADP+ + H2O + N-hydroxy-L-tyrosine  (cytosol)

2. tyrosine N-monooxygenase
   H+ + NADPH + oxygen + N-hydroxy-L-tyrosine => NADP+ + H2O + N,N-dihydroxy-L-tyrosine  (cytosol)

3. N,N-dihydroxy-L-tyrosine carboxy-lyase
   H+ + N,N-dihydroxy-L-tyrosine => CO2 + H2O + (Z)-[(4-hydroxyphenyl)acetaldehyde oxime]  (cytosol)

4. rxn02998
   (Z)-[(4-hydroxyphenyl)acetaldehyde oxime] => H2O + 4-hydroxyphenylacetonitrile  (cytosol)

Subsystem: taxiphyllin biosynthesis